One subsystem of Path2Models BMID000000141647, a genome-scale metabolic model of Wolbachia pipientis subsp. Culex pipiens (strain wPip): 5 reactions and 4 genes.
The model assigns no subsystems; reactions are grouped by the KEGG pathway of their KEGG reaction, so a group may be only a fragment of its pathway. Arrows are two-way because the pipeline did not curate directions.

1. D-glyceraldehyde-3-phosphate aldose-ketose-isomerase, EC 5.3.1.1
   glycerone phosphate <=> D-glyceraldehyde 3-phosphate  (intracellular)
   Genes: WPa_0532 or MetaCyc_GHSW_537_MONOMER

2. 1D-myo-Inositol 4-phosphate phosphohydrolase, EC 3.1.3.25
   H2O + 1D-myo-inositol 4-phosphate(2-) <=> myo-inositol + phosphate  (intracellular)
   Genes: WPa_0779

3. 1D-myo-Inositol 3-phosphate phosphohydrolase, EC 3.1.3.25
   H2O + 1D-myo-inositol 3-phosphate(2-) <=> myo-inositol + phosphate  (intracellular)
   Genes: WPa_0779 or MetaCyc_GHSW_793_MONOMER

4. 1D-myo-Inositol 1-phosphate phosphohydrolase, EC 3.1.3.25
   H2O + 1D-myo-inositol 1-phosphate(2-) <=> myo-inositol + phosphate  (intracellular)
   Genes: WPa_0779 or MetaCyc_GHSW_793_MONOMER

5. 1D-myo-inositol-3-phosphate lyase (isomerizing), EC 5.5.1.4
   beta-D-glucose 6-phosphate(2-) <=> 1D-myo-inositol 3-phosphate(2-)  (intracellular)

Genes: WPa_0532, MetaCyc_GHSW_537_MONOMER, WPa_0779, MetaCyc_GHSW_793_MONOMER

Subsystem: Inositol phosphate metabolism